Path2Models BMID000000140570: Bisphenol degradation
Organism: Sphingobium japonicum (strain NBRC 101211 / UT26S)
5 reactions and 2 genes.
The model assigns no subsystems; reactions are grouped by the KEGG pathway of their KEGG reaction, so a group may be only a fragment of its pathway. Arrows are two-way because the pipeline did not curate directions.

- H2O + 4-hydroxyphenyl acetate + NADP(+) ⇌ H(+) + 4'-hydroxyacetophenone + dioxygen + NADPH in the intracellular. (4-hydroxyphenyl)ethan-1-one,NADPH:oxygen oxidoreductase (ester-forming) (EC 1.14.13.84), encoded by SJA_C2_05090.
- H2O + 1,2-bis(4-hydroxyphenyl)propan-2-ol + NAD(+) ⇌ H(+) + NADH(2-) + bisphenol A + dioxygen in the intracellular. R06883 (EC 1.14.-.-), encoded by SJA_C2_04970.
- H2O + 2,3-Bis(4-hydroxyphenyl)-1,2-propanediol + NAD(+) ⇌ H(+) + NADH(2-) + 2,2-bis(4-hydroxyphenyl)-1-propanol + dioxygen in the intracellular. R06888 (EC 1.14.-.-), encoded by SJA_C2_04970.
- Bis(4-hydroxyphenyl)methane ⇌ Bis(4-hydroxyphenyl)methanol in the intracellular. R09102 (EC 1.14.-.-), encoded by SJA_C2_04970.
- 4,4'-Dihydroxybenzophenone ⇌ 4-Hydroxyphenyl-4-hydroxybenzoate in the intracellular. R09104 (EC 1.14.-.-), encoded by SJA_C2_04970.